MetaCyc:trans-lycopene biosynthesis II (oxygenic phototrophs and green sulfur bacteria) in an organism or community that the file does not name
Subsystem of Model Exported from COBRA Toolbox (emilpaulitz/PCM), a genome-scale metabolic model of an organism or community that the file does not name. It holds 3 reactions and 2 genes.

reaction | equation | compartment | EC | gene rule | PMID
R07512: 7,9,7',9'-tetracis-lycopene cis-trans-isomerase | 7,9,7',9'-tetracis-Lycopene + 8.28144 prot_Q9M9Y8 -> Lycopene | chloroplast | 5.2.1.13 | At1g06820 | -
R09655: 9,15,9'-tricis-zeta-carotene cis-trans-isomerase | 9,15,9'-tricis-zeta-Carotene + 1.42176 prot_Q9SAC0 -> 9,9'-dicis-zeta-Carotene | chloroplast | 5.2.1.12 | At1g10830 | -
R09655_REV: 9,15,9'-tricis-zeta-carotene cis-trans-isomerase (reversible) | 9,9'-dicis-zeta-Carotene + 1.42176 prot_Q9SAC0 -> 9,15,9'-tricis-zeta-Carotene | chloroplast | 5.2.1.12 | At1g10830 | -

Genes: At1g06820, At1g10830